Pathway: Steroid degradation - Streptomyces noursei ATCC 11455
KEGG pathway snr00984
Organism: Streptomyces noursei ATCC 11455 (Prokaryotes > Bacteria > Actinomycetota > Streptomyces)
Genes are placed on KEGG's reference pathway by orthology. The organism may not use every step.
Class: Metabolism > Xenobiotics biodegradation and metabolism

## Reactions
* Cholesterol => Cholest-4-en-3-one. Cholesterol + Oxygen <=> Cholest-4-en-3-one + Hydrogen peroxide (R01459, EC 1.1.3.6). Catalysed by cholesterol oxidase: SNOUR_17525, SNOUR_39765, choA (SNOUR_41440).
* Cholest-4-en-3-one => Delta4-Dafachronic acid. Cholest-4-en-3-one + 6 Reduced ferredoxin + 6 H+ + 3 Oxygen <=> Delta4-Dafachronic acid + 6 Oxidized ferredoxin + 4 H2O (R11357, EC 1.14.15.29). Catalysed by cholest-4-en-3-one 26-monooxygenase: cyp125 (SNOUR_28615).
* 3-Hydroxy-9,10-secoandrosta-1,3,5(10)-triene-9,17-dione => 3,4-Dihydroxy-9,10-secoandrosta-1,3,5(10)-triene-9,17-dione. 3-Hydroxy-9,10-secoandrosta-1,3,5(10)-triene-9,17-dione + Reduced FMN + Oxygen <=> 3,4-Dihydroxy-9,10-secoandrosta-1,3,5(10)-triene-9,17-dione + FMN + H2O (R09819, EC 1.14.14.12). Catalysed by 3-hydroxy-9,10-secoandrosta-1,3,5(10)-triene-9,17-dione monooxygenase reductase component: SNOUR_05165, SNOUR_07170, SNOUR_23630.
* 3-[(3aS,4S,7aS)-7a-Methyl-1,5-dioxo-octahydro-1H-inden-4-yl]propanoate => 3-[(3aS,4S,7aS)-7a-Methyl-1,5-dioxo-octahydro-1H-inden-4-yl]propanoyl-CoA. ATP + 3-[(3aS,4S,7aS)-7a-Methyl-1,5-dioxo-octahydro-1H-inden-4-yl]propanoate + CoA <=> AMP + Diphosphate + 3-[(3aS,4S,7aS)-7a-Methyl-1,5-dioxo-octahydro-1H-inden-4-yl]propanoyl-CoA (R10769, EC 6.2.1.41). Catalysed by HIP---CoA ligase: SNOUR_23725.
* 3-[(3aS,4S,7aS)-7a-Methyl-1,5-dioxo-octahydro-1H-inden-4-yl]propanoyl-CoA <=> 3-[(3aS,4S,5R,7aS)-5-Hydroxy-7a-methyl-1-oxooctahydro-1H-inden-4-yl]propanoyl-CoA (R13475, EC 1.1.-.-). Catalysed by hydroxylacyl dehydrogenase: SNOUR_05135.
* 3-[(3aS,4S,5R,7aS)-5-Hydroxy-7a-methyl-1-oxooctahydro-1H-inden-4-yl]propanoyl-CoA => (2E)-3-[(3aS,4S,5R,7aS)-5-Hydroxy-7a-methyl-1-oxooctahydro-1H-inden-4-yl]prop-2-enoyl-CoA. 3-[(3aS,4S,5R,7aS)-5-Hydroxy-7a-methyl-1-oxooctahydro-1H-inden-4-yl]propanoyl-CoA + Acceptor <=> (2E)-3-[(3aS,4S,5R,7aS)-5-Hydroxy-7a-methyl-1-oxooctahydro-1H-inden-4-yl]prop-2-enoyl-CoA + Reduced acceptor (R13476, EC 1.3.99.-). Catalysed by 5OH-HIP-CoA dehydrogenase: SNOUR_23620.
* (2E)-3-[(3aS,4S,5R,7aS)-5-Hydroxy-7a-methyl-1-oxooctahydro-1H-inden-4-yl]prop-2-enoyl-CoA => 3-[(3aS,4S,5R,7aS)-5-Hydroxy-7a-methyl-1-oxooctahydro-1H-inden-4-yl]-3-hydroxypropanoyl-CoA. (2E)-3-[(3aS,4S,5R,7aS)-5-Hydroxy-7a-methyl-1-oxooctahydro-1H-inden-4-yl]prop-2-enoyl-CoA + H2O <=> 3-[(3aS,4S,5R,7aS)-5-Hydroxy-7a-methyl-1-oxooctahydro-1H-inden-4-yl]-3-hydroxypropanoyl-CoA (R13477, EC 4.2.1.-). Catalysed by enoyl-CoA hydratase: SNOUR_31805, SNOUR_39690.
* 3-[(3aS,4S,5R,7aS)-5-Hydroxy-7a-methyl-1-oxooctahydro-1H-inden-4-yl]-3-hydroxypropanoyl-CoA <=> 3-[(3aS,4S,5R,7aS)-5-Hydroxy-7a-methyl-1-oxooctahydro-1H-inden-4-yl]-3-oxopropanoyl-CoA (R13478). Catalysed by 3-hydroxyl acyl-CoA dehydrogenase: SNOUR_05090.
* 3-[(3aS,4S,5R,7aS)-5-Hydroxy-7a-methyl-1-oxooctahydro-1H-inden-4-yl]-3-oxopropanoyl-CoA => Acetyl-CoA + (3aS,4S,5R,7aS)-5-Hydroxy-7a-methyl-1-oxooctahydro-1H-indene-4-carboxyl-CoA. 3-[(3aS,4S,5R,7aS)-5-Hydroxy-7a-methyl-1-oxooctahydro-1H-inden-4-yl]-3-oxopropanoyl-CoA + CoA <=> (3aS,4S,5R,7aS)-5-Hydroxy-7a-methyl-1-oxooctahydro-1H-indene-4-carboxyl-CoA + Acetyl-CoA (R13479, EC 2.3.1.16). Catalysed by acetyl-CoA acyltransferase: SNOUR_05125, SNOUR_11955, SNOUR_28620, scp2 (SNOUR_28745).
* (3aS,4S,5R,7aS)-5-Hydroxy-7a-methyl-1-oxooctahydro-1H-indene-4-carboxyl-CoA <=> (7aS)-7a-Methyl-1,5-dioxo-2,3,5,6,7,7a-hexahydro-1H-indene-4-carboxyl-CoA (R13480). Catalysed by hydroxylacyl dehydrogenase: SNOUR_05135; acyl-CoA dehydrogenase: SNOUR_05115.
* (7aS)-7a-Methyl-1,5-dioxo-2,3,5,6,7,7a-hexahydro-1H-indene-4-carboxyl-CoA => (3R)-2-(2-carboxyethyl)-3-methyl-6-oxocyclohex-1-ene-1-carboxyl-CoA. (7aS)-7a-Methyl-1,5-dioxo-2,3,5,6,7,7a-hexahydro-1H-indene-4-carboxyl-CoA + H2O <=> (3R)-2-(2-carboxyethyl)-3-methyl-6-oxocyclohex-1-ene-1-carboxyl-CoA (R13481, EC 4.1.-.-). Catalysed by HIEC-CoA hydrolase: SNOUR_05100.
* (3R)-2-(2-carboxyethyl)-3-methyl-6-oxocyclohex-1-ene-1-carboxyl-CoA => 9-Carboxy-6-methyl-3,7-dioxononanoyl-CoA. (3R)-2-(2-carboxyethyl)-3-methyl-6-oxocyclohex-1-ene-1-carboxyl-CoA + H2O <=> 9-Carboxy-6-methyl-3,7-dioxononanoyl-CoA (R13482, EC 4.1.-.-). Catalysed by COCHEA-CoA hydrolase alpha subunit: SNOUR_05105; COCHEA-CoA hydrolase beta subunit: SNOUR_05110.
* 9-Carboxy-6-methyl-3,7-dioxononanoyl-CoA => Acetyl-CoA + 7-Carboxy-4-methyl-5-oxoheptanoyl-CoA. 9-Carboxy-6-methyl-3,7-dioxononanoyl-CoA + CoA <=> 7-Carboxy-4-methyl-5-oxoheptanoyl-CoA + Acetyl-CoA (R13483, EC 2.3.1.16). Catalysed by acetyl-CoA acyltransferase: SNOUR_05125, SNOUR_11955, SNOUR_28620, scp2.
* 7-Carboxy-4-methyl-5-oxoheptanoyl-CoA => (2E)-7-Carboxy-4-methyl-5-oxohept-2-enoyl-CoA. 7-Carboxy-4-methyl-5-oxoheptanoyl-CoA + Acceptor <=> (2E)-7-Carboxy-4-methyl-5-oxohept-2-enoyl-CoA + Reduced acceptor (R13484, EC 1.3.99.-). Catalysed by acyl-CoA dehydrogenase: SNOUR_05145; acyl-CoA dehydrogenase: SNOUR_05155.
* (2E)-7-Carboxy-4-methyl-5-oxohept-2-enoyl-CoA => 7-Carboxy-3-hydroxy-4-methyl-5-oxoheptanoyl-CoA. (2E)-7-Carboxy-4-methyl-5-oxohept-2-enoyl-CoA + H2O <=> 7-Carboxy-3-hydroxy-4-methyl-5-oxoheptanoyl-CoA (R13485, EC 4.2.1.-). Catalysed by enoyl-CoA hydratase: SNOUR_05140.
* Delta4-Dafachronic acid => (25S)-3-Oxocholest-4-en-26-oyl-CoA. ATP + Delta4-Dafachronic acid + CoA <=> AMP + Diphosphate + (25S)-3-Oxocholest-4-en-26-oyl-CoA (R10770, EC 6.2.1.42). Catalysed by 3-oxocholest-4-en-26-oate---CoA ligase: fadD19 (SNOUR_34120).
* (25S)-3-Oxocholest-4-en-26-oyl-CoA => 3-Oxocholest-4,24-dien-26-oyl-CoA. (25S)-3-Oxocholest-4-en-26-oyl-CoA + Acceptor <=> 3-Oxocholest-4,24-dien-26-oyl-CoA + Reduced acceptor (R13463, EC 1.3.99.-). Catalysed by 3-oxocholest-4-en-26-oyl-CoA dehydrogenase alpha subunit: SNOUR_20350, SNOUR_34050; 3-oxocholest-4-en-26-oyl-CoA dehydrogenase beta subunit: SNOUR_20340, SNOUR_21440.
* (25R)-3-Oxocholest-4-en-26-oate => (25R)-3-Oxocholest-4-en-26-oyl-CoA. (25R)-3-Oxocholest-4-en-26-oate + ATP + CoA <=> (25R)-3-Oxocholest-4-en-26-oyl-CoA + AMP + Diphosphate (R13461, EC 6.2.1.42). Catalysed by 3-oxocholest-4-en-26-oate---CoA ligase: fadD19.
* (25R)-3-Oxocholest-4-en-26-oyl-CoA <=> (25S)-3-Oxocholest-4-en-26-oyl-CoA (R13462, EC 5.1.99.4). Catalysed by alpha-methylacyl-CoA racemase: SNOUR_09080.
* 3,24-Dioxocholest-4-en-26-oyl-CoA => Propanoyl-CoA + 3-Oxochol-4-en-24-oyl-CoA. 3,24-Dioxocholest-4-en-26-oyl-CoA + CoA <=> 3-Oxochol-4-en-24-oyl-CoA + Propanoyl-CoA (R13467, EC 2.3.1.16). Catalysed by acetyl-CoA acyltransferase: SNOUR_05125, SNOUR_11955, SNOUR_28620, scp2.
* 3-Oxochol-4,22-dien-24-oyl-CoA => (22S)-Hydroxy-3-oxochol-4-en-24-oyl-CoA. 3-Oxochol-4,22-dien-24-oyl-CoA + H2O <=> (22S)-Hydroxy-3-oxochol-4-en-24-oyl-CoA (R13469). Catalysed by 3-oxochol-4,22-dien-24-oyl-CoA hydratase (S-form): SNOUR_28770.
* (22S)-Hydroxy-3-oxochol-4-en-24-oyl-CoA => 3,22-Dioxochol-4-en-24-oyl-CoA. (22S)-Hydroxy-3-oxochol-4-en-24-oyl-CoA + NAD+ <=> 3,22-Dioxochol-4-en-24-oyl-CoA + NADH + H+ (R13470, EC 1.1.1.-). Catalysed by (22S)-hydroxy-3-oxochol-4-en-24-oyl-CoA dehydrogenase: SNOUR_28780.
* 3,22-Dioxochol-4-en-24-oyl-CoA => Acetyl-CoA + 3-Oxopregnene-20-carboxyl-CoA. 3,22-Dioxochol-4-en-24-oyl-CoA + CoA <=> 3-Oxopregnene-20-carboxyl-CoA + Acetyl-CoA (R13471, EC 2.3.1.16). Catalysed by acetyl-CoA acyltransferase: SNOUR_05125, SNOUR_11955, SNOUR_28620, scp2.
* 3-Oxo-4,17-pregnadiene-20-carboxyl-CoA => 17-Hydroxy-3-oxo-4-pregnene-20-carboxyl-CoA. 3-Oxo-4,17-pregnadiene-20-carboxyl-CoA + H2O <=> 17-Hydroxy-3-oxo-4-pregnene-20-carboxyl-CoA (R13473, EC 4.2.1.-). Catalysed by 3-oxo-4,17-pregnadiene-20-carboxyl-CoA hydratase alpha subunit: SNOUR_20345; 3-oxo-4,17-pregnadiene-20-carboxyl-CoA hydratase beta subunit: SNOUR_20335.
* 17-Hydroxy-3-oxo-4-pregnene-20-carboxyl-CoA => Propanoyl-CoA + Androstenedione. 17-Hydroxy-3-oxo-4-pregnene-20-carboxyl-CoA <=> Androstenedione + Propanoyl-CoA (R13474, EC 4.1.3.-). Catalysed by 17-hydroxy-3-oxo-4-pregnene-20-carboxyl-CoA lyase: SNOUR_20330.
